Tropheryma whipplei str. Twist (ModelSEED/ProjectNotebooks), a genome-scale metabolic model of Tropheryma whipplei str. Twist: subsystems with one or two reactions
The model file names no subsystems; reactions are grouped by the subsystem or pathway that their identifiers have in BiGG, VMH, KEGG or MetaCyc, so a group may be only a fragment of its pathway.

ophiobolin F biosynthesis
- Geranylgeranyl diphosphate + Isopentenyldiphosphate -> PPi + pendp in the cytosol. GGTT (EC 2.5.1.81), encoded by peg_54 or peg_217.

superpathway of histidine, purine, and pyrimidine biosynthesis
- S-Dihydroorotate + Ubiquinone-8 -> Ubiquinol-8 + Orotate in the cytosol. dihydoorotic acid dehydrogenase (quinone8) (EC 1.3.3.1, 1.3.5.2), encoded by peg_238.

Nitrogen metabolism
- Carbamate + 2 H+ <-> NH3 + CO2 in the cytosol. carbamate hydro-lyase (EC 3.5.1.110, 4.2.1.104), spontaneous (no gene).

superpathway of chorismate metabolism
- Farnesylfarnesylgeraniol + 1-4-Dihydroxy-2-naphthoate + H+ -> 2-Demethylmenaquinol 8 + PPi + CO2 in the cytosol. 1,4-dihydroxy-2-naphthoate octaprenyltransferase (EC 2.5.1.74), encoded by peg_70.
- H2O + GTP -> Formate + 7,8-Dihydroneopterin 3'-triphosphate + H+ in the cytosol. GTP 7,8-8,9-dihydrolase (EC 3.5.4.16), encoded by peg_587.

D-Alanine metabolism
- L-Alanine <-> D-Alanine in the cytosol. L-Alanine racemase (EC 5.1.1.1), encoded by GAP.
- 2 D-Alanine + ATP -> ADP + Ala-Ala + H+ + Phosphate in the cytosol. D-AlanineD-Alanine ligase (ADP-forming) (EC 6.3.2.4), encoded by peg_505.

Glycerolipid metabolism
- Glycerol + ATP <-> ADP + Glycerol-3-phosphate in the cytosol. ATP:glycerol 3-phosphotransferase (EC 2.7.1.30), encoded by GAP.

Lysine degradation
- 2-Oxo-6-aminocaproate -> delta1-Piperideine-2-carboxylate + H2O + H+ in the cytosol. 6-Amino-2-oxohexanoate cyclation, spontaneous (no gene).

pentose phosphate pathway (oxidative branch) I
- D-glucose-6-phosphate + NADP <-> NADPH + 6-phospho-D-glucono-1-5-lactone + H+ in the cytosol. D-Glucose-6-phosphate:NADP+ 1-oxoreductase (EC 1.1.1.363, 1.1.1.49), encoded by peg_343.

Biotin metabolism
- Biotinyl-5-AMP + PPi -> ATP + BIOT + H+ in the cytosol. Biotin:CoA ligase (AMP-forming) (EC 6.2.1.11, 6.3.4.10, 6.3.4.11), encoded by peg_24.

enterobacterial common antigen biosynthesis
- UDP-N-acetylglucosamine + Undecaprenylphosphate <-> UMP + Undecaprenyl diphospho N-acetyl-glucosamine in the cytosol. UDP-N-acetylglucosamine:undecaprenylphosphate N-acetylglucosamine -1-phosphate transferase (EC 2.7.8.33), encoded by peg_432.

Methane metabolism
- D-fructose-1,6-bisphosphate <-> Glyceraldehyde3-phosphate + Glycerone-phosphate in the cytosol. D-Fructose-1,6-bisphosphate D-glyceraldehyde-3-phosphate-lyase (EC 4.1.2.13), encoded by GAP.
- D-fructose-1,6-bisphosphate + H2O -> D-fructose-6-phosphate + H+ + Phosphate in the cytosol. D-Fructose-1,6-bisphosphate 1-phosphohydrolase (EC 3.1.3.11), encoded by GAP.

Carbon fixation in photosynthetic organisms
- Glyceraldehyde3-phosphate + D-fructose-6-phosphate <-> D-Erythrose4-phosphate + D-Xylulose5-phosphate in the cytosol. D-Fructose 6-phosphate:D-glyceraldehyde-3-phosphate glycolaldehyde (EC 2.2.1.1), encoded by peg_340.

Tropane, piperidine and pyridine alkaloid biosynthesis
- 2-Aminoadipate 6-semialdehyde -> delta1-Piperideine-6-L-carboxylate + H2O + H+ in the cytosol. 2-Aminoadipate 6-semialdehyde (EC 1.4.1.18), spontaneous (no gene).

rubber biosynthesis
- Farnesyldiphosphate + Isopentenyldiphosphate -> trans,trans,cis-Geranylgeranyl diphosphate + PPi in the cytosol. Farnesyl diphosphate:Isopentenyl diphosphate farnesyl transferase (EC 2.5.1.-), encoded by peg_286 or peg_331.

Thiamine metabolism
- Thiamin + ATP <-> TPP + AMP in the cytosol. ATP:thiamin pyrophosphotransferase (EC 2.7.6.2), encoded by peg_8.
- Glyceraldehyde3-phosphate + Pyruvate + H+ -> 1-deoxy-D-xylulose5-phosphate + CO2 in the cytosol. 1-Deoxy-D-xylulose-5-phosphate pyruvate-lyase (carboxylating) (EC 2.2.1.7), encoded by peg_484.

Glutathione metabolism
- Cys-Gly + H2O <-> Glycine + L-Cysteine in the cytosol. membrane alanyl aminopeptidase (EC 3.4.11.1, 3.4.11.2, 3.4.11.23), encoded by peg_259 or peg_501.

Fructose and mannose metabolism
- D-mannose-6-phosphate <-> D-Mannose1-phosphate in the cytosol. D-Mannose 6-phosphate 1,6-phosphomutase (EC 5.4.2.8), encoded by peg_127 or peg_17.
- GDP + D-Mannose1-phosphate <-> GDP-mannose + H+ + Phosphate in the cytosol. GDP:D-mannose-1-phosphate guanylyltransferase (EC 2.7.7.22), encoded by peg_356.

beta-Alanine metabolism
- H+ + L-Aspartate -> beta-Alanine + CO2 in the cytosol. L-Aspartate 1-carboxy-lyase (EC 4.1.1.11, 4.1.1.15), encoded by GAP.
- ATP + beta-Alanine + Pantoate -> AMP + PAN + PPi in the cytosol. (R)-Pantoate:beta-alanine ligase (AMP-forming) (EC 6.3.2.1), encoded by peg_63.

poly(ribitol phosphate) wall teichoic acid biosynthesis I (B. subtilis)
- UDP-N-acetyl-D-mannosamine + Undecaprenyl diphospho N-acetyl-glucosamine <-> N-Acetyl-beta-D-mannosaminyl-1,4-N-acetyl-D- glucosaminyldiphosphoundecaprenol + UDP in the cytosol. UDP-N-acetyl-D-mannosamine:N-acetyl-beta-D- (EC 2.4.1.187), encoded by INITIAL.

Citrate cycle (TCA cycle)
- ATP + H2CO3 + Pyruvate <-> ADP + H+ + Phosphate + Oxaloacetate in the cytosol. Pyruvate:carbon-dioxide ligase (ADP-forming) (EC 6.4.1.1), encoded by peg_630.

Pyruvate metabolism
- 2 H+ + Phosphate + Oxaloacetate <-> H2O + CO2 + Phosphoenolpyruvate in the cytosol. Orthophosphate:oxaloacetate carboxyl-lyase (phosphorylating) (EC 4.1.1.31), encoded by GAP.

ATP biosynthesis
- ADP [cytosol] + 4 H+ [extracellular space] + Phosphate [cytosol] <-> ATP [cytosol] + H2O [cytosol] + 3 H+ [cytosol]. ATP synthase (four protons for one ATP) (EC 3.6.3.14, 7.1.2.2), encoded by peg_430 and peg_431 and peg_426 and peg_427 and peg_428 and peg_429 and peg_423 and peg_424 and peg_425.

(aminomethyl)phosphonate degradation
- H2O + PPi -> 2 H+ + 2 Phosphate in the cytosol. Pyrophosphate phosphohydrolase (EC 3.6.1.1), encoded by peg_154 or peg_307.

aminopropanol phosphate biosynthesis II
- L-2-Amino-acetoacetate + H+ -> Aminoacetone + CO2 in the cytosol. L-2-amino-3-oxobutanoate decarboxylation (spontaneous), spontaneous (no gene).

aerobic respiration I (cytochrome c)
- NADH + Ubiquinone-8 + H+ -> NAD + Ubiquinol-8 in the cytosol. NADH dehydrogenase (ubiquinone-8 ) (EC 1.6.5.2, 1.6.5.3, 1.6.5.9), encoded by peg_780.

superpathway of purine nucleotides de novo biosynthesis II
- Formate + ATP + GAR -> ADP + N-Formyl-GAR + H+ + Phosphate in the cytosol. glycinamide ribonucleotide transformylase (EC 2.1.2.-), encoded by GAP.